AGORA2 Vibrio cholerae O1 biovar El Tor str N16961: Purine synthesis
Organism: Vibrio cholerae O1 biovar El Tor str N16961
13 reactions and 13 genes.

- N6-(1,2-Dicarboxyethyl)-AMP <-> AMP + Fumarate in the cytosol. adenylsuccinate lyase (EC 4.3.2.2), encoded by VC1126.
- (S)-2-[5-Amino-1-(5-phospho-D-ribosyl)imidazole-4-carboxamido]succinate <-> 5-Amino-1-(5-Phospho-D-ribosyl)imidazole-4-carboxamide + Fumarate in the cytosol. adenylosuccinate lyase (EC 4.3.2.2), encoded by VC1126.
- 10-Formyltetrahydrofolate + 5-Amino-1-(5-Phospho-D-ribosyl)imidazole-4-carboxamide <-> 5-Formamido-1-(5-phospho-D-ribosyl)imidazole-4-carboxamide + 5,6,7,8-Tetrahydrofolate in the cytosol. Phosphoribosylaminoimidazolecarboxamide Formyltransferase (EC 2.1.2.3), encoded by VC0276 and VC0276.
- H2O + IMP <-> 5-Formamido-1-(5-phospho-D-ribosyl)imidazole-4-carboxamide in the cytosol. IMP Cyclohydrolase (EC 2.1.2.3, 3.5.4.10), encoded by VC0276 and VC0276.
- L-glutamine + H2O + 5-Phospho-alpha-D-ribose 1-diphosphate -> L-glutamate + Diphosphate + 5-Phospho-beta-D-ribosylamine in the cytosol. Glutamine Phosphoribosyldiphosphate Amidotransferase (EC 2.4.2.14), encoded by VC1004.
- ATP + Glycine + 5-Phospho-beta-D-ribosylamine -> ADP + N1-(5-Phospho-D-ribosyl)glycinamide + H+ + phosphate in the cytosol. phosphoribosylglycinamide synthetase (EC 6.3.4.13), encoded by VC0275.
- 10-Formyltetrahydrofolate + N1-(5-Phospho-D-ribosyl)glycinamide -> N2-Formyl-N1-(5-phospho-D-ribosyl)glycinamide + H+ + 5,6,7,8-Tetrahydrofolate in the cytosol. phosphoribosylglycinamide formyltransferase, irreversible (EC 2.1.2.2), encoded by VC2227.
- ATP + N2-Formyl-N1-(5-phospho-D-ribosyl)glycinamide + L-glutamine + H2O -> ADP + 2-(Formamido)-N1-(5-phospho-D-ribosyl)acetamidine + L-glutamate + H+ + phosphate in the cytosol. Phosphoribosylformylglycinamidine Synthase (EC 6.3.5.3), encoded by VC0869 and VC0869 and unknown gene.
- ATP + 2-(Formamido)-N1-(5-phospho-D-ribosyl)acetamidine -> ADP + 5-amino-1-(5-phospho-D-ribosyl)imidazole + 2 H+ + phosphate in the cytosol. phosphoribosylaminoimidazole synthase (EC 6.3.3.1), encoded by VC2226.
- 5-amino-1-(5-phospho-D-ribosyl)imidazole + ATP + Bicarbonate -> 5-amino-1-(5-phospho-D-ribosyl)imidazole-4-carboxylate + ADP + H+ + phosphate in the cytosol. Phosphoribosylaminoimidazole carboxylase (EC 4.1.1.21), encoded by VC0051 and VC0052.
- 5-amino-1-(5-phospho-D-ribosyl)imidazole-4-carboxylate + L-aspartate + ATP -> (S)-2-[5-Amino-1-(5-phospho-D-ribosyl)imidazole-4-carboxamido]succinate + ADP + H+ + phosphate in the cytosol. phosphoribosylaminoimidazolesuccinocarboxamide synthase (EC 6.3.2.6), encoded by VC1190.
- ATP + Formate + N1-(5-Phospho-D-ribosyl)glycinamide -> ADP + N2-Formyl-N1-(5-phospho-D-ribosyl)glycinamide + H+ + phosphate in the cytosol. GAR transformylase-T (EC 2.1.2.-), encoded by VC1228.
- ATP + Inosine -> ADP + H+ + IMP in the cytosol. Insosine Kinase (EC 2.7.1.73), encoded by VC1129 or VCA0801.